Fatty acid metabolism in Yarrowia lipolytica
Subsystem of v4.1.2 (Halion1/dFBA-Y.lipo), a genome-scale metabolic model of Yarrowia lipolytica. It holds 106 reactions and 33 genes.

- 3-oxooctadecanoyl-CoA + CoA -> acetyl-CoA + palmitoyl-CoA in the peroxisome. acetyl-CoA C-acyltransferase (palmitoyl-CoA) (EC 2.3.1.16), encoded by YALI0E18568g. Reaction included due to orthology and bidirectional BLAST with S. cerevisiae gene, added by getModelFromHomology
- oxygen + palmitoyl-CoA -> hexadec-2-enoyl-CoA + hydrogen peroxide in the peroxisome. acyl-CoA oxidase (hexadecanoyl-CoA) (EC 1.3.3.6), encoded by YALI0D24750g.
- ATP + CoA + palmitate <-> AMP + palmitoyl-CoA + diphosphate in the peroxisome. fatty-acid--CoA ligase (hexadecanoate) (EC 6.2.1.3), encoded by YALI0E16016g. KEGG R01280. Reaction included due to orthology with S. cerevisiae gene
- 3-oxohexacosanoyl-CoA + CoA -> acetyl-CoA + tetracosanoyl-CoA in the peroxisome. acetyl-CoA C-acyltransferase (tetracosanoyl-CoA) (EC 2.3.1.16), encoded by YALI0E18568g. Reaction included due to orthology and bidirectional BLAST with S. cerevisiae gene, added by getModelFromHomology
- oxygen + tetracosanoyl-CoA -> hydrogen peroxide + trans-tetracos-2-enoyl-CoA in the peroxisome. acyl-CoA oxidase (tetracosanoyl-CoA) (EC 1.3.3.6), encoded by YALI0E32835g or YALI0E06567g or YALI0D24750g or YALI0C23859g or YALI0E27654g or YALI0F10857g. PMID 12697341. POX2, POX4, POX5
- 3-oxopalmitoyl-CoA + CoA -> acetyl-CoA + myristoyl-CoA in the peroxisome. acetyl-CoA C-acyltransferase (myristoyl-CoA) (EC 2.3.1.16), encoded by YALI0E18568g. KEGG R03991. Reaction included due to orthology and bidirectional BLAST with S. cerevisiae gene, added by getModelFromHomology
- myristoyl-CoA + oxygen -> hydrogen peroxide + trans-tetradec-2-enoyl-CoA in the peroxisome. acyl-CoA oxidase (tetradecanoyl-CoA) (EC 1.3.3.6), encoded by YALI0D24750g.
- ATP + CoA + myristate <-> AMP + myristoyl-CoA + diphosphate in the peroxisome. fatty-acid--CoA ligase (tetradecanoate) (EC 6.2.1.3), encoded by YALI0E16016g. Reaction included due to orthology with S. cerevisiae gene
- 2 acetyl-CoA -> acetoacetyl-CoA + CoA in the cytoplasm. acetyl-CoA C-acetyltransferase (EC 2.3.1.9), encoded by YALI0B08536g or YALI0E11099g.
- 2 acetyl-CoA -> acetoacetyl-CoA + CoA in the mitochondrion. acetyl-CoA C-acetyltransferase (EC 2.3.1.9), encoded by YALI0B08536g or YALI0E11099g.
- 3-oxotetradecanoyl-CoA + CoA -> acetyl-CoA + lauroyl-CoA in the peroxisome. acetyl-CoA C-acyltransferase (lauroyl-CoA) (EC 2.3.1.16), encoded by YALI0E18568g. KEGG R03858. Reaction included due to orthology and bidirectional BLAST with S. cerevisiae gene, added by getModelFromHomology
- lauroyl-CoA + oxygen -> hydrogen peroxide + trans-dodec-2-enoyl-CoA in the peroxisome. acyl-CoA oxidase (dodecanoyl-CoA) (EC 1.3.3.6), encoded by YALI0D24750g.
- ATP + CoA + laurate <-> AMP + lauroyl-CoA + diphosphate in the peroxisome. fatty-acid--CoA ligase (dodecanoate) (EC 6.2.1.3), encoded by YALI0E16016g. Reaction included due to orthology with S. cerevisiae gene
- 3-oxodecanoyl-CoA + CoA -> acetyl-CoA + octanoyl-CoA in the peroxisome. acetyl-CoA C-acyltransferase (octanoyl-CoA) (EC 2.3.1.16), encoded by YALI0E18568g. KEGG R03778. Reaction included due to orthology and bidirectional BLAST with S. cerevisiae gene, added by getModelFromHomology
- ATP + CoA + octanoate <-> AMP + octanoyl-CoA + diphosphate in the peroxisome. fatty-acid--CoA ligase (octanoate) (EC 6.2.1.3), encoded by YALI0E16016g. Reaction included due to orthology with S. cerevisiae gene
- octanoyl-CoA + oxygen -> hydrogen peroxide + trans-oct-2-enoyl-CoA in the peroxisome. acyl-CoA oxidase (octanoyl-CoA) (EC 1.3.3.6), encoded by YALI0D24750g or YALI0D27654g or YALI0C23859g. PMID 12697341. POX3, POX4, POX5
- 3-oxolauroyl-CoA + CoA -> acetyl-CoA + decanoyl-CoA in the peroxisome. acetyl-CoA C-acyltransferase (decanoyl-CoA) (EC 2.3.1.16), encoded by YALI0E18568g. KEGG R04742. Reaction included due to orthology and bidirectional BLAST with S. cerevisiae gene, added by getModelFromHomology
- decanoyl-CoA + oxygen -> hydrogen peroxide + trans-dec-2-enoyl-CoA in the peroxisome. acyl-CoA oxidase (decanoyl-CoA) (EC 1.3.3.6), encoded by YALI0D24750g.
- ATP + CoA + decanoate <-> AMP + decanoyl-CoA + diphosphate in the peroxisome. fatty-acid--CoA ligase (decanoate) (EC 6.2.1.3), encoded by YALI0E16016g. Reaction included due to orthology with S. cerevisiae gene
- acetyl-CoA + ATP + bicarbonate -> ADP + H+ + phosphate + malonyl-CoA in the mitochondrion. acetyl-Coa carboxylase (EC 6.3.4.14, 6.4.1.2), encoded by YALI0C11407g. PMID 14761959. KEGG R00742. Reaction included due to bidirectional BLAST with S. cerevisiae gene, added by getModelFromHomology
- ACP1 + malonyl-CoA <-> carboxyacetyl-ACP + CoA in the mitochondrion. malonyl-CoA-ACP transacylase (EC 2.3.1.39), encoded by (YALI0F30679g and YALI0A19096g and YALI0C19624g and YALI0D14850g) or (YALI0D24629g and YALI0F29975g and YALI0E18590g). PMID 15387819. KEGG R01626. Reaction curated in iYali4.0
- acetyl-ACP + carboxyacetyl-ACP + H+ -> CO2 + ACP1 + acetoacetyl-ACP in the mitochondrion. B-ketoacyl-ACP synthase (acetoacetyl-ACP) (EC 2.3.1.41), encoded by (YALI0F30679g and YALI0D14850g) or (YALI0F30679g and YALI0D24629g). PMID 8412701. Reaction included due to orthology and bidirectional BLAST with S. cerevisiae gene, added by getModelFromHomology, manual curated grRules
- H+ + NADPH + acetoacetyl-ACP -> NADP(+) + 3-hydroxybutanoyl-ACP in the mitochondrion. 3-oxoacyl-ACP reductase (3-hydroxybutanoyl-ACP) (EC 1.1.1.100), encoded by YALI0C19965g or YALI0D05929g or YALI0F29975g. PMID 9388293. Reaction included due to orthology with S. cerevisiae gene, added by getModelFromHomology
- carboxyacetyl-ACP + H+ + butanoyl-ACP -> CO2 + ACP1 + 3-oxo-hexanoyl-ACP in the mitochondrion. B-ketoacyl-ACP synthase (3-oxo-hexanoyl-ACP) (EC 2.3.1.41), encoded by (YALI0F30679g and YALI0D14850g) or (YALI0F30679g and YALI0D24629g). PMID 8412701. Reaction included due to orthology and bidirectional BLAST with S. cerevisiae gene, added by getModelFromHomology, manual curated grRules
- H+ + NADPH + 3-oxo-hexanoyl-ACP -> NADP(+) + 3-hydroxyhexanoyl-ACP in the mitochondrion. 3-oxoacyl-ACP reductase (3-hydroxyhexanoyl-ACP) (EC 1.1.1.100), encoded by YALI0C19965g or YALI0D05929g or YALI0F29975g. PMID 9388293. Reaction included due to orthology with S. cerevisiae gene, added by getModelFromHomology
- carboxyacetyl-ACP + H+ + hexanoyl-ACP -> CO2 + ACP1 + 3-oxo-octanoyl-ACP in the mitochondrion. B-ketoacyl-ACP synthase (3-oxo-octanoyl-ACP) (EC 2.3.1.41), encoded by (YALI0F30679g and YALI0D14850g) or (YALI0F30679g and YALI0D24629g). PMID 8412701. Reaction included due to orthology and bidirectional BLAST with S. cerevisiae gene, added by getModelFromHomology, manual curated grRules
- H+ + NADPH + 3-oxo-octanoyl-ACP -> NADP(+) + 3-hydroxyoctanoyl-ACP in the mitochondrion. 3-oxoacyl-ACP reductase (3-hydroxyoctanoyl-ACP) (EC 1.1.1.100), encoded by YALI0C19965g or YALI0D05929g or YALI0F29975g. PMID 9388293. Reaction included due to orthology with S. cerevisiae gene, added by getModelFromHomology
- acetyl-CoA + ATP + bicarbonate -> ADP + H+ + malonyl-CoA + phosphate in the cytoplasm. acetyl-CoA carboxylase, reaction (EC 6.3.4.14), encoded by YALI0E30591g and YALI0C11407g. KEGG R00742. Reaction included due to orthology and bidirectional BLAST with S. cerevisiae gene, added by getModelFromHomology
- acetyl-CoA + 21 H+ + 7 malonyl-CoA + 14 NADPH -> 7 CO2 + 7 CoA + 7 H2O + 14 NADP(+) + palmitoyl-CoA in the cytoplasm. fatty-acyl-CoA synthase (n-C16:0CoA) (EC 2.3.1.86), encoded by YALI0B15059g and YALI0B19382g. PMID 22345606. Reaction included due to orthology and bidirectional BLAST with S. cerevisiae gene, added by getModelFromHomology
- acetyl-CoA + 24 H+ + 8 malonyl-CoA + 16 NADPH -> 8 CO2 + 8 CoA + 8 H2O + 16 NADP(+) + stearoyl-CoA in the cytoplasm. fatty-acyl-CoA synthase (n-C18:0CoA) (EC 2.3.1.86), encoded by YALI0B15059g and YALI0B19382g. PMID 22345606. Reaction included due to orthology and bidirectional BLAST with S. cerevisiae gene, added by getModelFromHomology
- hexacosanoyl-CoA + oxygen -> hydrogen peroxide + trans-hexacos-2-enoyl-CoA in the peroxisome. acyl-CoA oxidase (hexacosanoyl-CoA) (EC 1.3.3.6), encoded by YALI0D24750g.
- 8 CoA + 8 H2O + 8 NAD + 6 oxygen + octadec-9-ynoyl-CoA -> 9 acetyl-CoA + 8 H+ + 6 hydrogen peroxide + 8 NADH in the peroxisome. fatty acid oxidation (C18:2), encoded by YALI0C23859g or YALI0D24750g or YALI0E06567g or YALI0E27654g or YALI0E32835g or (YALI0F10857g and YALI0E18568g and YALI0E15378g and YALI0F22121g). Reaction curated in iYali4.0
- H+ + NADPH + trans-but-2-enoyl-ACP -> NADP(+) + butanoyl-ACP in the mitochondrion. enoyl-ACP reductase (butanoyl-ACP) (EC 1.3.1.104), encoded by YALI0C19624g. PMID 11509667. Reaction included due to orthology and bidirectional BLAST with S. cerevisiae gene, added by getModelFromHomology
- H+ + NADPH + trans-hex-2-enoyl-ACP -> NADP(+) + hexanoyl-ACP in the mitochondrion. enoyl-ACP reductase (hexanoyl-ACP) (EC 1.3.1.104), encoded by YALI0C19624g. PMID 11509667. Reaction included due to orthology and bidirectional BLAST with S. cerevisiae gene, added by getModelFromHomology
- H+ + NADPH + trans-oct-2-enoyl-ACP -> NADP(+) + octanoyl-ACP in the mitochondrion. enoyl-ACP reductase (octanoyl-ACP) (EC 1.3.1.104), encoded by YALI0C19624g. PMID 11509667. Reaction included due to orthology and bidirectional BLAST with S. cerevisiae gene, added by getModelFromHomology
- CoA + ATP + laurate <-> lauroyl-CoA + AMP + diphosphate in the endoplasmic reticulum membrane. fatty-acid--CoA ligase (dodecanoate), ER membrane (EC 6.2.1.3), encoded by YALI0D17864g. PMID 22345606. Reaction included due to orthology and bidirectional BLAST with S. cerevisiae gene, added by getModelFromHomology
- lauroyl-CoA + malonyl-CoA + H+ -> CO2 + CoA + 3-oxotetradecanoyl-CoA in the endoplasmic reticulum membrane. elongase I (3-oxotetradecanoyl-CoA) (EC 2.3.1.199), encoded by YALI0B20196g. PMID 22345606. Reaction included due to bidirectional BLAST with S. cerevisiae gene, added by getModelFromHomology
- H+ + 3-oxotetradecanoyl-CoA + NADPH -> NADP(+) + (S)-3-hydroxytetradecanoyl-CoA in the endoplasmic reticulum membrane. B-ketoacyl-CoA reductase ((S)-3-hydroxytetradecanoyl-CoA) (EC 1.1.1.330), encoded by YALI0A06787g. PMID 22345606. Reaction included due to orthology and bidirectional BLAST with S. cerevisiae gene, added by getModelFromHomology
- (S)-3-hydroxytetradecanoyl-CoA <-> H2O + trans-tetradec-2-enoyl-CoA in the endoplasmic reticulum membrane. B-hydroxyacyl-CoA dehydratase (trans-tetradec-2-enoyl-CoA) (EC 4.2.1.134), encoded by YALI0F11935g. PMID 22345606. Reaction included due to orthology with S. cerevisiae gene, added by getModelFromHomology
- H+ + NADPH + trans-tetradec-2-enoyl-CoA -> myristoyl-CoA + NADP(+) in the endoplasmic reticulum membrane. trans-2-enoyl-CoA reductase (n-C14:0CoA) (EC 1.3.1.93), encoded by YALI0A04983g. PMID 22345606. Reaction included due to orthology with S. cerevisiae gene, added by getModelFromHomology
- malonyl-CoA + H+ + myristoyl-CoA -> CO2 + CoA + 3-oxopalmitoyl-CoA in the endoplasmic reticulum membrane. elongase I (3-oxopalmitoyl-CoA) (EC 2.3.1.199), encoded by YALI0B20196g. PMID 22345606. Reaction included due to bidirectional BLAST with S. cerevisiae gene, added by getModelFromHomology
- H+ + 3-oxopalmitoyl-CoA + NADPH -> NADP(+) + (S)-3-hydroxypalmitoyl-CoA in the endoplasmic reticulum membrane. B-ketoacyl-CoA reductase ((S)-3-hydroxypalmitoyl-CoA) (EC 1.1.1.330), encoded by YALI0A06787g. PMID 22345606. Reaction included due to orthology and bidirectional BLAST with S. cerevisiae gene, added by getModelFromHomology
- (S)-3-hydroxypalmitoyl-CoA <-> H2O + trans-hexadec-2-enoyl-CoA in the endoplasmic reticulum membrane. B-hydroxyacyl-CoA dehydratase (trans-hexadec-2-enoyl-CoA) (EC 4.2.1.134), encoded by YALI0F11935g. PMID 22345606. Reaction included due to orthology with S. cerevisiae gene, added by getModelFromHomology
- H+ + NADPH + trans-hexadec-2-enoyl-CoA -> palmitoyl-CoA + NADP(+) in the endoplasmic reticulum membrane. trans-2-enoyl-CoA reductase (n-C16:0CoA) (EC 1.3.1.93), encoded by YALI0A04983g. PMID 22345606. Reaction included due to orthology with S. cerevisiae gene, added by getModelFromHomology
- malonyl-CoA + H+ + palmitoyl-CoA -> CO2 + CoA + 3-oxooctadecanoyl-CoA in the endoplasmic reticulum membrane. elongase II (3-oxooctadecanoyl-CoA) (EC 2.3.1.199), encoded by YALI0B20196g. PMID 22345606. Reaction included due to bidirectional BLAST with S. cerevisiae gene, added by getModelFromHomology
- H+ + 3-oxooctadecanoyl-CoA + NADPH -> NADP(+) + 3-hydroxyoctadecanoyl-CoA in the endoplasmic reticulum membrane. B-ketoacyl-CoA reductase (3-hydroxyoctadecanoyl-CoA) (EC 1.1.1.330), encoded by YALI0A06787g. PMID 22345606. Reaction included due to orthology and bidirectional BLAST with S. cerevisiae gene, added by getModelFromHomology
- 3-hydroxyoctadecanoyl-CoA <-> H2O + trans-octadec-2-enoyl-CoA in the endoplasmic reticulum membrane. B-hydroxyacyl-CoA dehydratase (trans-octadec-2-enoyl-CoA) (EC 4.2.1.134), encoded by YALI0F11935g. PMID 22345606. Reaction included due to orthology with S. cerevisiae gene, added by getModelFromHomology
- H+ + NADPH + trans-octadec-2-enoyl-CoA -> stearoyl-CoA + NADP(+) in the endoplasmic reticulum membrane. trans-2-enoyl-CoA reductase (n-C18:0CoA) (EC 1.3.1.93), encoded by YALI0A04983g. PMID 22345606. Reaction included due to orthology with S. cerevisiae gene, added by getModelFromHomology
- malonyl-CoA + H+ + stearoyl-CoA -> CO2 + CoA + 3-oxoicosanoyl-CoA in the endoplasmic reticulum membrane. elongase II or III (3-oxoicosanoyl-CoA) (EC 2.3.1.199), encoded by YALI0B20196g. PMID 22345606. Reaction included due to orthology and bidirectional BLAST with S. cerevisiae gene, added by getModelFromHomology
- H+ + 3-oxoicosanoyl-CoA + NADPH -> NADP(+) + 3-hydroxyicosanoyl-CoA in the endoplasmic reticulum membrane. B-ketoacyl-CoA reductase (3-hydroxyicosanoyl-CoA) (EC 1.1.1.330), encoded by YALI0A06787g. PMID 22345606. Reaction included due to orthology and bidirectional BLAST with S. cerevisiae gene, added by getModelFromHomology
- 3-hydroxyicosanoyl-CoA <-> H2O + trans-icos-2-enoyl-CoA in the endoplasmic reticulum membrane. B-hydroxyacyl-CoA dehydratase (trans-icos-2-enoyl-CoA) (EC 4.2.1.134), encoded by YALI0F11935g. PMID 22345606. Reaction included due to orthology with S. cerevisiae gene, added by getModelFromHomology
- H+ + NADPH + trans-icos-2-enoyl-CoA -> icosanoyl-CoA + NADP(+) in the endoplasmic reticulum membrane. trans-2-enoyl-CoA reductase (n-C20:0CoA) (EC 1.3.1.93), encoded by YALI0A04983g. PMID 22345606. Reaction included due to orthology with S. cerevisiae gene, added by getModelFromHomology
- malonyl-CoA + H+ + icosanoyl-CoA -> CO2 + CoA + 3-oxodocosanoyl-CoA in the endoplasmic reticulum membrane. elongase II or III (3-oxodocosanoyl-CoA) (EC 2.3.1.199), encoded by YALI0B20196g. PMID 22345606. Reaction included due to orthology and bidirectional BLAST with S. cerevisiae gene, added by getModelFromHomology
- H+ + 3-oxodocosanoyl-CoA + NADPH -> NADP(+) + 3-hydroxydocosanoyl-CoA in the endoplasmic reticulum membrane. B-ketoacyl-CoA reductase (3-hydroxydocosanoyl-CoA) (EC 1.1.1.330), encoded by YALI0A06787g. PMID 22345606. Reaction included due to orthology and bidirectional BLAST with S. cerevisiae gene, added by getModelFromHomology
- 3-hydroxydocosanoyl-CoA <-> H2O + trans-docos-2-enoyl-CoA in the endoplasmic reticulum membrane. B-hydroxyacyl-CoA dehydratase (trans-docos-2-enoyl-CoA) (EC 4.2.1.134), encoded by YALI0F11935g. PMID 22345606. Reaction included due to orthology with S. cerevisiae gene, added by getModelFromHomology
- H+ + NADPH + trans-docos-2-enoyl-CoA -> docosanoyl-CoA + NADP(+) in the endoplasmic reticulum membrane. trans-2-enoyl-CoA reductase (n-C22:0CoA) (EC 1.3.1.93), encoded by YALI0A04983g. PMID 22345606. Reaction included due to orthology with S. cerevisiae gene, added by getModelFromHomology
- malonyl-CoA + H+ + docosanoyl-CoA -> CO2 + CoA + 3-oxotetracosanoyl-CoA in the endoplasmic reticulum membrane. elongase II or III (3-oxotetracosanoyl-CoA) (EC 2.3.1.199), encoded by YALI0B20196g. PMID 22345606. Reaction included due to orthology and bidirectional BLAST with S. cerevisiae gene, added by getModelFromHomology
- H+ + 3-oxotetracosanoyl-CoA + NADPH -> NADP(+) + 3-hydroxytetracosanoyl-CoA in the endoplasmic reticulum membrane. B-ketoacyl-CoA reductase (3-hydroxytetracosanoyl-CoA) (EC 1.1.1.330), encoded by YALI0A06787g. PMID 22345606. Reaction included due to orthology and bidirectional BLAST with S. cerevisiae gene, added by getModelFromHomology
- 3-hydroxytetracosanoyl-CoA <-> H2O + trans-tetracos-2-enoyl-CoA in the endoplasmic reticulum membrane. B-hydroxyacyl-CoA dehydratase (trans-tetracos-2-enoyl-CoA) (EC 4.2.1.134), encoded by YALI0F11935g. PMID 22345606. Reaction included due to orthology with S. cerevisiae gene, added by getModelFromHomology
- H+ + NADPH + trans-tetracos-2-enoyl-CoA -> tetracosanoyl-CoA + NADP(+) in the endoplasmic reticulum membrane. trans-2-enoyl-CoA reductase (n-C24:0CoA) (EC 1.3.1.93), encoded by YALI0A04983g. PMID 22345606. Reaction included due to orthology with S. cerevisiae gene, added by getModelFromHomology
- malonyl-CoA + H+ + tetracosanoyl-CoA -> CO2 + CoA + 3-oxohexacosanoyl-CoA in the endoplasmic reticulum membrane. elongase III (3-oxohexacosanoyl-CoA) (EC 2.3.1.199), encoded by YALI0B20196g. PMID 22345606. Reaction included due to orthology and bidirectional BLAST with S. cerevisiae gene, added by getModelFromHomology
- H+ + 3-oxohexacosanoyl-CoA + NADPH -> NADP(+) + (S)-3-hydroxyhexacosanoyl-CoA in the endoplasmic reticulum membrane. B-ketoacyl-CoA reductase ((S)-3-hydroxyhexacosanoyl-CoA) (EC 1.1.1.330), encoded by YALI0A06787g. PMID 22345606. Reaction included due to orthology and bidirectional BLAST with S. cerevisiae gene, added by getModelFromHomology
- (S)-3-hydroxyhexacosanoyl-CoA <-> H2O + trans-hexacos-2-enoyl-CoA in the endoplasmic reticulum membrane. B-hydroxyacyl-CoA dehydratase (trans-hexacos-2-enoyl-CoA) (EC 4.2.1.134), encoded by YALI0F11935g. PMID 22345606. Reaction included due to orthology with S. cerevisiae gene, added by getModelFromHomology
- H+ + NADPH + trans-hexacos-2-enoyl-CoA -> NADP(+) + hexacosanoyl-CoA in the endoplasmic reticulum membrane. trans-2-enoyl-CoA reductase (n-C26:0CoA) (EC 1.3.1.93), encoded by YALI0A04983g. PMID 22345606. Reaction included due to orthology with S. cerevisiae gene, added by getModelFromHomology
- H+ + stearoyl-CoA + oxygen + NADH -> 2 H2O + NAD + oleoyl-CoA in the endoplasmic reticulum membrane. stearoyl-CoA desaturase (n-C18:0CoA - n-C18:1CoA), ER membrane (EC 1.14.19.1), encoded by YALI0C05951g. PMID 22345606. Reaction included due to orthology and bidirectional BLAST with S. cerevisiae gene, added by getModelFromHomology
- CoA + ATP + oleate <-> oleoyl-CoA + AMP + diphosphate in the endoplasmic reticulum membrane. fatty-acid--CoA ligase (octadecenoate), ER membrane (EC 6.2.1.3), encoded by YALI0D17864g. PMID 22345606. Reaction included due to orthology and bidirectional BLAST with S. cerevisiae gene, added by getModelFromHomology
- CoA + ATP + stearate <-> stearoyl-CoA + AMP + diphosphate in the endoplasmic reticulum membrane. fatty-acid--CoA ligase (octadecanoate), ER membrane (EC 6.2.1.3), encoded by YALI0D17864g. PMID 22345606. Reaction included due to orthology and bidirectional BLAST with S. cerevisiae gene, added by getModelFromHomology
- H+ + palmitoyl-CoA + oxygen + NADH -> 2 H2O + palmitoleoyl-CoA + NAD in the endoplasmic reticulum membrane. palmitoyl-CoA desaturase (n-C16:0CoA - n-C16:1CoA), ER membrane (EC 1.14.19.1), encoded by YALI0C05951g. PMID 22345606. Reaction included due to orthology and bidirectional BLAST with S. cerevisiae gene, added by getModelFromHomology
- CoA + ATP + palmitoleate <-> palmitoleoyl-CoA + AMP + diphosphate in the endoplasmic reticulum membrane. fatty-acid--CoA ligase (hexadecenoate), ER membrane (EC 6.2.1.3), encoded by YALI0D17864g. PMID 22345606. Reaction included due to orthology and bidirectional BLAST with S. cerevisiae gene, added by getModelFromHomology
- CoA + ATP + palmitate <-> palmitoyl-CoA + AMP + diphosphate in the endoplasmic reticulum membrane. fatty-acid--CoA ligase (hexadecanoate), ER membrane (EC 6.2.1.3), encoded by YALI0D17864g. PMID 22345606. Reaction included due to orthology and bidirectional BLAST with S. cerevisiae gene, added by getModelFromHomology
- CoA + ATP + myristate <-> myristoyl-CoA + AMP + diphosphate in the endoplasmic reticulum membrane. fatty-acid--CoA ligase (tetradecanoate), ER membrane (EC 6.2.1.3), encoded by YALI0D17864g. PMID 22345606. Reaction included due to orthology and bidirectional BLAST with S. cerevisiae gene, added by getModelFromHomology
- CoA + ATP + laurate <-> diphosphate + AMP + lauroyl-CoA in the lipid particle. fatty-acid--CoA ligase (dodecanoate), lipid particle (EC 6.2.1.3), encoded by YALI0D17864g. PMID 22345606. Reaction included due to orthology and bidirectional BLAST with S. cerevisiae gene, added by getModelFromHomology
- CoA + ATP + myristate <-> diphosphate + AMP + myristoyl-CoA in the lipid particle. fatty-acid--CoA ligase (tetradecanoate), lipid particle (EC 6.2.1.3), encoded by YALI0D17864g. PMID 22345606. Reaction included due to orthology and bidirectional BLAST with S. cerevisiae gene, added by getModelFromHomology
- CoA + ATP + palmitate <-> diphosphate + AMP + palmitoyl-CoA in the lipid particle. fatty-acid--CoA ligase (hexadecanoate), lipid particle (EC 6.2.1.3), encoded by YALI0D17864g. PMID 22345606. Reaction included due to orthology and bidirectional BLAST with S. cerevisiae gene, added by getModelFromHomology
- CoA + ATP + palmitoleate <-> diphosphate + AMP + palmitoleoyl-CoA in the lipid particle. fatty-acid--CoA ligase (hexadecenoate), lipid particle (EC 6.2.1.3), encoded by YALI0D17864g. PMID 22345606. Reaction included due to orthology and bidirectional BLAST with S. cerevisiae gene, added by getModelFromHomology
- CoA + ATP + stearate <-> diphosphate + AMP + stearoyl-CoA in the lipid particle. fatty-acid--CoA ligase (octadecanoate), lipid particle (EC 6.2.1.3), encoded by YALI0D17864g. PMID 22345606. Reaction included due to orthology and bidirectional BLAST with S. cerevisiae gene, added by getModelFromHomology
- CoA + ATP + oleate <-> diphosphate + AMP + oleoyl-CoA in the lipid particle. fatty-acid--CoA ligase (octadecenoate), lipid particle (EC 6.2.1.3), encoded by YALI0D17864g. PMID 22345606. Reaction included due to orthology and bidirectional BLAST with S. cerevisiae gene, added by getModelFromHomology
- ATP + CoA + arachidate <-> AMP + diphosphate + icosanoyl-CoA in the cell envelope. fatty-acid--CoA ligase (arachidate), cell envelope (EC 6.2.1.3), encoded by YALI0D17864g. PMID 22345606. Reaction included due to orthology and bidirectional BLAST with S. cerevisiae gene, added by getModelFromHomology
- ATP + CoA + behenate <-> AMP + diphosphate + docosanoyl-CoA in the cell envelope. fatty-acid--CoA ligase (behenate), cell envelope (EC 6.2.1.3), encoded by YALI0D17864g. PMID 22345606. Reaction included due to orthology and bidirectional BLAST with S. cerevisiae gene, added by getModelFromHomology
- ATP + CoA + lignoceric acid <-> AMP + diphosphate + tetracosanoyl-CoA in the cell envelope. fatty-acid--CoA ligase (lignoceric acid), cell envelope (EC 6.2.1.3), encoded by YALI0D17864g. PMID 22345606. Reaction included due to orthology and bidirectional BLAST with S. cerevisiae gene, added by getModelFromHomology
- ATP + CoA + cerotic acid <-> AMP + diphosphate + hexacosanoyl-CoA in the cell envelope. fatty-acid--CoA ligase (cerotic acid), cell envelope (EC 6.2.1.3), encoded by YALI0D17864g. PMID 22345606. Reaction included due to orthology and bidirectional BLAST with S. cerevisiae gene, added by getModelFromHomology
- oxygen + palmitoleoyl-CoA -> hydrogen peroxide + trans-2,cis-9-hexadecadienoyl-CoA in the peroxisome. acyl-CoA oxidase (palmitoleoyl-CoA) (EC 1.3.3.6), encoded by YALI0E32835g or YALI0E06567g or YALI0D24750g or YALI0C23859g or YALI0E27654g or YALI0F10857g. PMID 12697341. POX2, POX4, POX5
- oleoyl-CoA + oxygen -> hydrogen peroxide + trans-2,cis-9-octadecadienoyl-CoA in the peroxisome. acyl-CoA oxidase (oleoyl-CoA) (EC 1.3.3.6), encoded by YALI0E32835g or YALI0E06567g or YALI0D24750g or YALI0C23859g or YALI0E27654g or YALI0F10857g. PMID 12697341. POX2, POX4, POX5
- CoA + acetoacetyl-CoA -> 2 acetyl-CoA in the peroxisome. acetyl-CoA C-acyltransferase (acetyl-CoA) (EC 2.3.1.16), encoded by YALI0E18568g. PMID 12697341. Reaction included due to orthology and bidirectional BLAST with S. cerevisiae gene, added by getModelFromHomology
- CoA + 3-oxohexanoyl-CoA -> acetyl-CoA + butanoyl-CoA in the peroxisome. acetyl-CoA C-acyltransferase (butanoyl-CoA) (EC 2.3.1.16), encoded by YALI0E18568g. PMID 12697341. Reaction included due to orthology and bidirectional BLAST with S. cerevisiae gene, added by getModelFromHomology
- oxygen + butanoyl-CoA -> hydrogen peroxide + trans-but-2-enoyl-CoA in the peroxisome. acyl-CoA oxidase (butanoyl-CoA) (EC 1.3.3.6), encoded by YALI0D24750g or YALI0D27654g or YALI0C23859g. PMID 12697341. POX3, POX4, POX5
- CoA + 3-oxooctanoyl-CoA -> acetyl-CoA + hexanoyl-CoA in the peroxisome. acetyl-CoA C-acyltransferase (hexanoyl-CoA) (EC 2.3.1.16), encoded by YALI0E18568g. PMID 12697341. Reaction included due to orthology and bidirectional BLAST with S. cerevisiae gene, added by getModelFromHomology
- oxygen + hexanoyl-CoA -> hydrogen peroxide + trans-hex-2-enoyl-CoA in the peroxisome. acyl-CoA oxidase (hexanoyl-CoA) (EC 1.3.3.6), encoded by YALI0D24750g or YALI0D27654g or YALI0C23859g. PMID 12697341. POX3, POX4, POX5
- CoA + 3-oxoicosanoyl-CoA -> acetyl-CoA + stearoyl-CoA in the peroxisome. acetyl-CoA C-acyltransferase (stearoyl-CoA) (EC 2.3.1.16), encoded by YALI0E18568g. PMID 12697341. Reaction included due to orthology and bidirectional BLAST with S. cerevisiae gene, added by getModelFromHomology
- oxygen + stearoyl-CoA -> hydrogen peroxide + trans-octadec-2-enoyl-CoA in the peroxisome. acyl-CoA oxidase (octadecanoyl-CoA) (EC 1.3.3.6), encoded by YALI0D24750g.
- CoA + 3-oxodocosanoyl-CoA -> acetyl-CoA + icosanoyl-CoA in the peroxisome. acetyl-CoA C-acyltransferase (icosanoyl-CoA) (EC 2.3.1.16), encoded by YALI0E18568g. PMID 12697341. Reaction included due to orthology and bidirectional BLAST with S. cerevisiae gene, added by getModelFromHomology
- oxygen + icosanoyl-CoA -> hydrogen peroxide + trans-icos-2-enoyl-CoA in the peroxisome. acyl-CoA oxidase (icosanoyl-CoA) (EC 1.3.3.6), encoded by YALI0E32835g or YALI0E06567g or YALI0D24750g or YALI0C23859g or YALI0E27654g or YALI0F10857g. PMID 12697341. POX2, POX4, POX5
- CoA + 3-oxotetracosanoyl-CoA -> acetyl-CoA + docosanoyl-CoA in the peroxisome. acetyl-CoA C-acyltransferase (docosanoyl-CoA) (EC 2.3.1.16), encoded by YALI0E18568g. PMID 12697341. Reaction included due to orthology and bidirectional BLAST with S. cerevisiae gene, added by getModelFromHomology
- oxygen + docosanoyl-CoA -> hydrogen peroxide + trans-docos-2-enoyl-CoA in the peroxisome. acyl-CoA oxidase (docosanoyl-CoA) (EC 1.3.3.6), encoded by YALI0E32835g or YALI0E06567g or YALI0D24750g or YALI0C23859g or YALI0E27654g or YALI0F10857g. PMID 12697341. POX2, POX4, POX5
- CoA + 3-oxo-cis-hexadec-9-enoyl-CoA -> acetyl-CoA + cis-tetradec-7-enoyl-CoA in the peroxisome. acetyl-CoA C-acyltransferase (cis-tetradec-7-enoyl-CoA) (EC 2.3.1.16), encoded by YALI0E18568g. PMID 12697341. Reaction included due to orthology and bidirectional BLAST with S. cerevisiae gene, added by getModelFromHomology
- oxygen + cis-tetradec-7-enoyl-CoA -> hydrogen peroxide + trans-2,cis-7-tetradecadienoyl-CoA in the peroxisome. acyl-CoA oxidase (cis-tetradec-7-enoyl-CoA) (EC 1.3.3.6), encoded by YALI0E32835g or YALI0E06567g or YALI0D24750g or YALI0C23859g or YALI0E27654g or YALI0F10857g. PMID 12697341. POX2, POX4, POX5
- CoA + 3-oxo-cis-tetradec-7-enoyl-CoA -> acetyl-CoA + cis-dodec-5-enoyl-CoA in the peroxisome. acetyl-CoA C-acyltransferase (cis-dodec-5-enoyl-CoA) (EC 2.3.1.16), encoded by YALI0E18568g. PMID 12697341. Reaction included due to orthology and bidirectional BLAST with S. cerevisiae gene, added by getModelFromHomology
- oxygen + cis-dodec-5-enoyl-CoA -> hydrogen peroxide + trans-2,cis-5-dodecadienoyl-CoA in the peroxisome. acyl-CoA oxidase (cis-dodec-5-enoyl-CoA) (EC 1.3.3.6), encoded by YALI0E32835g or YALI0E06567g or YALI0D24750g or YALI0C23859g or YALI0E27654g or YALI0F10857g. PMID 12697341. POX2, POX4, POX5
- CoA + 3-oxo-cis-dodec-5-enoyl-CoA -> acetyl-CoA + cis-dec-3-enoyl-CoA in the peroxisome. acetyl-CoA C-acyltransferase (cis-dec-3-enoyl-CoA) (EC 2.3.1.16), encoded by YALI0E18568g. PMID 12697341. Reaction included due to orthology and bidirectional BLAST with S. cerevisiae gene, added by getModelFromHomology
- CoA + 3-oxo-cis-octadec-9-enoyl-CoA -> acetyl-CoA + cis-hexadec-7-enoyl-CoA in the peroxisome. acetyl-CoA C-acyltransferase (cis-hexadec-7-enoyl-CoA) (EC 2.3.1.16), encoded by YALI0E18568g. PMID 12697341. Reaction included due to orthology and bidirectional BLAST with S. cerevisiae gene, added by getModelFromHomology
- oxygen + cis-hexadec-7-enoyl-CoA -> hydrogen peroxide + trans-2,cis-7-hexadecadienoyl-CoA in the peroxisome. acyl-CoA oxidase (cis-hexadec-7-enoyl-CoA) (EC 1.3.3.6), encoded by YALI0E32835g or YALI0E06567g or YALI0D24750g or YALI0C23859g or YALI0E27654g or YALI0F10857g. PMID 12697341. POX2, POX4, POX5
- CoA + 3-oxo-cis-hexadec-7-enoyl-CoA -> acetyl-CoA + cis-tetradec-5-enoyl-CoA in the peroxisome. acetyl-CoA C-acyltransferase (cis-tetradec-5-enoyl-CoA) (EC 2.3.1.16), encoded by YALI0E18568g. PMID 12697341. Reaction included due to orthology and bidirectional BLAST with S. cerevisiae gene, added by getModelFromHomology
- oxygen + cis-tetradec-5-enoyl-CoA -> hydrogen peroxide + trans-2,cis-5-tetradecadienoyl-CoA in the peroxisome. acyl-CoA oxidase (cis-tetradec-5-enoyl-CoA) (EC 1.3.3.6), encoded by YALI0E32835g or YALI0E06567g or YALI0D24750g or YALI0C23859g or YALI0E27654g or YALI0F10857g. PMID 12697341. POX2, POX4, POX5
- CoA + 3-oxo-cis-tetradec-5-enoyl-CoA -> acetyl-CoA + cis-dodec-3-enoyl-CoA in the peroxisome. acetyl-CoA C-acyltransferase (cis-dodec-3-enoyl-CoA) (EC 2.3.1.16), encoded by YALI0E18568g. PMID 12697341. Reaction included due to orthology and bidirectional BLAST with S. cerevisiae gene, added by getModelFromHomology
- ATP + CoA + butyrate -> AMP + butanoyl-CoA + diphosphate in the peroxisome. fatty-acid--CoA ligase (butyrate) (EC 6.2.1.3), encoded by YALI0E16016g. Reaction curated by previous model reconstruction (iNL895, iYL619_PCP, etc.)
- H2O + linoleoyl-CoA -> CoA + H+ + linoleate in the peroxisome. peroxisomal acyl-CoA thioesterase (18:2) (EC 3.1.2.2), encoded by YALI0F14729g. Manual curation from iYali4